# Phosphatidylethanolamine Biosynthesis PE(18:3(9Z,12Z,15Z)/20:0) (SMP0082483, PW083501)

Organism: Bos taurus
Category: Metabolite Pathway / Metabolic
Propagated by homology from SMP0015357

## Summary
Phosphatidylethanolamines (PE) are a class of phospholipids that incorporate a phosphoric acid headgroup into a diacylglycerol backbone. They are the second most abundant phospholipid in eukaryotic cell membranes, and contrary to phosphatidylcholine, it is concentrated with phosphatidylserine in the cell membrane's inner leaflet. In the visualization, all enzymes that are dark green in colour are membrane-localized. The first pathway synthesizes phosphatidylethanolamine from ethanolamine via the Kennedy pathway. First, the cytosol-localized enzyme choline/ethanolamine kinase catalyzes the conversion of choline into phosphocholine. Second, choline-phosphate cytidylyltransferase, localized to the endoplasmic reticulum membrane, catalyzes the conversion of phosphocholine to CDP-choline. Last, choline/ethanolaminephosphotransferase catalyzes phosphatidylcholine biosynthesis from CDP-choline. It requires either magnesium or manganese ions as cofactors. Phosphatidylethanolamine is also synthesized from phosphatidylserine at the mitochondrial inner membrane by phosphatidylserine decarboxylase. Phosphatidylserine, itself, is synthesized using a base-exchange reaction with phosphatidylcholine. This reaction is catalyzed by phosphatidylserine synthase which is located in the endoplasmic reticulum membrane.

## Proteins
Phosphatidylserine decarboxylase proenzyme, mitochondrial (PISD, Q58DH2); Ethanolamine-phosphate cytidylyltransferase (PCYT2, Q5EA75); Choline kinase alpha (CHKA, F1MI39); Phosphatidylserine synthase 1 (PTDSS1, Q2KHY9); Ethanolaminephosphotransferase 1 (SELENOI, Q17QM4)

## Metabolites
Adenosine diphosphate; Adenosine triphosphate; CDP-Ethanolamine; Carbon dioxide; Choline; Cytidine monophosphate; Cytidine triphosphate; DG(18:3(9Z,12Z,15Z)/20:0/0:0); Ethanolamine; Hydrogen Ion; L-Serine; O-Phosphoethanolamine; PC(18:3(9Z,12Z,15Z)/20:0); PE(18:3(9Z,12Z,15Z)/20:0); PS(18:3(9Z,12Z,15Z)/20:0); Pyrophosphate

## Reactions and transport
1. PC(18:3(9Z,12Z,15Z)/20:0) + L-Serine => Choline + PS(18:3(9Z,12Z,15Z)/20:0); enzyme: Phosphatidylserine synthase 1 (PTDSS1); EC 2.7.8.-
2. Transport: PS(18:3(9Z,12Z,15Z)/20:0) [Endoplasmic Reticulum Membrane] => PS(18:3(9Z,12Z,15Z)/20:0) [Mitochondrial Inner Membrane]
3. PS(18:3(9Z,12Z,15Z)/20:0) => PE(18:3(9Z,12Z,15Z)/20:0) + Carbon dioxide; enzyme: Phosphatidylserine decarboxylase proenzyme, mitochondrial (PISD)
4. Transport: PE(18:3(9Z,12Z,15Z)/20:0) [Endoplasmic Reticulum Membrane] => PE(18:3(9Z,12Z,15Z)/20:0) [Mitochondrial Inner Membrane]
5. Ethanolamine + Adenosine triphosphate => Adenosine diphosphate + Hydrogen Ion + O-Phosphoethanolamine; enzyme: Choline kinase alpha (CHKA); EC 2.7.1.82
6. Cytidine triphosphate + O-Phosphoethanolamine => CDP-Ethanolamine + Pyrophosphate; enzyme: Ethanolamine-phosphate cytidylyltransferase (PCYT2); EC 2.7.7.14
7. CDP-Ethanolamine + DG(18:3(9Z,12Z,15Z)/20:0/0:0) => Cytidine monophosphate + PE(18:3(9Z,12Z,15Z)/20:0); enzyme: Ethanolaminephosphotransferase 1 (SELENOI)

## Linked pathways
Phosphatidylcholine Biosynthesis via PC(18:3(9Z,12Z,15Z)/20:0)

## References
PMID 19393038, PMID 16305752, PMID 6859873